# Carbon metabolism - Caldimonas aquatica
KEGG pathway saqa01200
Organism: Caldimonas aquatica (Prokaryotes > Bacteria > Betaproteobacteria > Caldimonas)
Projected from a reference pathway through KEGG orthologs, so not all of it need apply to this organism.
Class: Pathway map

Carbon metabolism is the most basic aspect of life. This map presents an overall view of central carbon metabolism, where the number of carbons is shown for each compound denoted by a circle, excluding a cofactor (CoA, CoM, THF, or THMPT) that is replaced by an asterisk. The map contains carbon utilization pathways of glycolysis (map00010), pentose phosphate pathway (map00030), and citrate cycle (map00020), and six known carbon fixation pathways (map00710 and map00720) as well as some pathways of methane metabolism (map00680). The six carbon fixation pathways are: (1) reductive pentose phosphate cycle (Calvin cycle) in plants and cyanobacteria that perform oxygenic photosynthesis, (2) reductive citrate cycle in photosynthetic green sulfur bacteria and some chemolithoautotrophs, (3) 3-hydroxypropionate bi-cycle in photosynthetic green nonsulfur bacteria, two variants of 4-hydroxybutyrate pathways in Crenarchaeota called (4) hydroxypropionate-hydroxybutyrate cycle and (5) dicarboxylate-hydroxybutyrate cycle, and (6) reductive acetyl-CoA pathway in methanogenic bacteria.

Glycolysis (Embden-Meyerhof pathway), glucose => pyruvate (module M00001, complete in this genome)
Step 1: alpha-D-Glucose => alpha-D-Glucose 6-phosphate. ATP + alpha-D-Glucose <=> ADP + alpha-D-Glucose 6-phosphate (R01786, EC 2.7.1.2). Catalysed by glucokinase: OMP39_00720, OMP39_07005, OMP39_07045.
Step 2: alpha-D-Glucose 6-phosphate <=> D-Fructose 6-phosphate (R13199, EC 5.3.1.9). Catalysed by glucose-6-phosphate isomerase: pgi (OMP39_11490).
Step 3: D-Fructose 6-phosphate => D-Fructose 1,6-bisphosphate. ATP + D-Fructose 6-phosphate <=> ADP + D-Fructose 1,6-bisphosphate (R00756, EC 2.7.1.11). Catalysed by ATP-dependent phosphofructokinase / diphosphate-dependent phosphofructokinase: OMP39_12170.
Step 4: D-Fructose 1,6-bisphosphate <=> Glycerone phosphate + D-Glyceraldehyde 3-phosphate (R01068, EC 4.1.2.13). Catalysed by fructose-bisphosphate aldolase, class II: fba (OMP39_11720).
Step 5: Glycerone phosphate <=> D-Glyceraldehyde 3-phosphate. D-Glyceraldehyde 3-phosphate <=> Glycerone phosphate (R01015, EC 5.3.1.1). Catalysed by triosephosphate isomerase (TIM): tpiA (OMP39_09860).
Step 6: D-Glyceraldehyde 3-phosphate <=> 3-Phospho-D-glyceroyl phosphate. D-Glyceraldehyde 3-phosphate + Orthophosphate + NAD+ <=> 3-Phospho-D-glyceroyl phosphate + NADH + H+ (R01061, EC 1.2.1.12). Catalysed by glyceraldehyde 3-phosphate dehydrogenase (phosphorylating): gap (OMP39_01410).
Step 7: 3-Phospho-D-glyceroyl phosphate <=> 3-Phospho-D-glycerate. ATP + 3-Phospho-D-glycerate <=> ADP + 3-Phospho-D-glyceroyl phosphate (R01512, EC 2.7.2.3). Catalysed by phosphoglycerate kinase: OMP39_11710.
Step 8: 3-Phospho-D-glycerate <=> 2-Phospho-D-glycerate. 2-Phospho-D-glycerate <=> 3-Phospho-D-glycerate (R01518, EC 5.4.2.11). Catalysed by 2,3-bisphosphoglycerate-dependent phosphoglycerate mutase: gpmA (OMP39_02970); 2,3-bisphosphoglycerate-dependent phosphoglycerate mutase: OMP39_12975.
Step 9: 2-Phospho-D-glycerate <=> Phosphoenolpyruvate. 2-Phospho-D-glycerate <=> Phosphoenolpyruvate + H2O (R00658, EC 4.2.1.11). Catalysed by enolase 1/2/3: eno (OMP39_06045).
Step 10: Phosphoenolpyruvate => Pyruvate. ATP + Pyruvate <=> ADP + Phosphoenolpyruvate (R00200, EC 2.7.1.40). Catalysed by pyruvate kinase: pyk (OMP39_11715).

Citrate cycle (TCA cycle, Krebs cycle) (module M00009, complete in this genome)
Step 1: Acetyl-CoA + Oxaloacetate <=> Citrate. Citrate + CoA <=> Acetyl-CoA + H2O + Oxaloacetate (R00351, EC 2.3.3.1, 2.3.3.5). Catalysed by citrate synthase: OMP39_05470; 2-methylcitrate synthase: prpC (OMP39_05420).
Step 2: Citrate => Isocitrate. Citrate <=> cis-Aconitate + H2O (R01325, EC 4.2.1.3). Catalysed by aconitate hydratase: acnA (OMP39_05395); aconitate hydratase 2 / 2-methylisocitrate dehydratase: acnB (OMP39_05400). Then: Isocitrate <=> cis-Aconitate + H2O (R01900, EC 4.2.1.3). Catalysed by aconitate hydratase: acnA; aconitate hydratase 2 / 2-methylisocitrate dehydratase: acnB. Alternatively: Citrate <=> Isocitrate (R01324, EC 4.2.1.3). Catalysed by aconitate hydratase: acnA; aconitate hydratase 2 / 2-methylisocitrate dehydratase: acnB.
Step 3: Isocitrate => 2-Oxoglutarate. Isocitrate + NADP+ <=> Oxalosuccinate + NADPH + H+ (R01899, EC 1.1.1.42). Catalysed by isocitrate dehydrogenase: icd (OMP39_09150). Then: Oxalosuccinate <=> 2-Oxoglutarate + CO2 (R00268, EC 1.1.1.42). Catalysed by isocitrate dehydrogenase: icd. Alternatively: Isocitrate + NADP+ <=> 2-Oxoglutarate + CO2 + NADPH + H+ (R00267, EC 1.1.1.42). Catalysed by isocitrate dehydrogenase: icd.
Step 4: 2-Oxoglutarate + Enzyme N6-(lipoyl)lysine => [Dihydrolipoyllysine-residue succinyltransferase] S-succinyldihydrolipoyllysine. 2-Oxoglutarate + Thiamin diphosphate <=> 3-Carboxy-1-hydroxypropyl-ThPP + CO2 (R00621, EC 1.2.4.2). Catalysed by 2-oxoglutarate dehydrogenase E1 component: OMP39_08755. Then: 3-Carboxy-1-hydroxypropyl-ThPP + Enzyme N6-(lipoyl)lysine <=> [Dihydrolipoyllysine-residue succinyltransferase] S-succinyldihydrolipoyllysine + Thiamin diphosphate (R03316, EC 1.2.4.2). Catalysed by 2-oxoglutarate dehydrogenase E1 component: OMP39_08755. Alternatively: 2-Oxoglutarate + Enzyme N6-(lipoyl)lysine <=> [Dihydrolipoyllysine-residue succinyltransferase] S-succinyldihydrolipoyllysine + CO2 (R01700, EC 1.2.4.2). Catalysed by 2-oxoglutarate dehydrogenase E1 component: OMP39_08755.
Step 5: [Dihydrolipoyllysine-residue succinyltransferase] S-succinyldihydrolipoyllysine => Succinyl-CoA + Enzyme N6-(dihydrolipoyl)lysine. Succinyl-CoA + Enzyme N6-(dihydrolipoyl)lysine <=> CoA + [Dihydrolipoyllysine-residue succinyltransferase] S-succinyldihydrolipoyllysine (R02570, EC 2.3.1.61). Catalysed by 2-oxoglutarate dehydrogenase E2 component (dihydrolipoamide succinyltransferase): odhB (OMP39_08750).
Step 6: Enzyme N6-(dihydrolipoyl)lysine => Enzyme N6-(lipoyl)lysine. Enzyme N6-(dihydrolipoyl)lysine + NAD+ <=> Enzyme N6-(lipoyl)lysine + NADH + H+ (R07618, EC 1.8.1.4). Catalysed by dihydrolipoyl dehydrogenase: lpdA (OMP39_06495), lpdA (OMP39_08745).
Step 7: Succinyl-CoA <=> Succinate. ATP + Succinate + CoA <=> ADP + Orthophosphate + Succinyl-CoA (R00405, EC 6.2.1.5). Catalysed by succinyl-CoA synthetase alpha subunit: sucD (OMP39_00520); succinyl-CoA synthetase beta subunit: sucC (OMP39_00525).
Step 8: Succinate <=> Fumarate. Quinone + Succinate <=> Hydroquinone + Fumarate (R02164, EC 1.3.5.1). Catalysed by succinate dehydrogenase flavoprotein subunit: sdhA (OMP39_05455); succinate dehydrogenase iron-sulfur subunit: OMP39_05460; succinate dehydrogenase cytochrome b subunit: sdhC (OMP39_05445); succinate dehydrogenase membrane anchor subunit: sdhD (OMP39_05450).
Step 9: Fumarate <=> (S)-Malate. (S)-Malate <=> Fumarate + H2O (R01082, EC 4.2.1.2). Catalysed by fumarate hydratase, class I: OMP39_09970; fumarate hydratase, class II: fumC (OMP39_15280).
Step 10: (S)-Malate <=> Oxaloacetate. (S)-Malate + NAD+ <=> Oxaloacetate + NADH + H+ (R00342, EC 1.1.1.37). Catalysed by malate dehydrogenase: OMP39_05435.

Methylcitrate cycle (module M00982, complete in this genome)
Step 1: Oxaloacetate + Propanoyl-CoA <=> 2-Methylcitrate. 2-Methylcitrate + CoA <=> Propanoyl-CoA + Oxaloacetate + H2O (R00931, EC 2.3.3.5). Catalysed by 2-methylcitrate synthase: prpC.
Step 2: 2-Methylcitrate => 2-Methyl-trans-aconitate. 2-Methylcitrate <=> 2-Methyl-trans-aconitate + H2O (R11263, EC 4.2.1.117). Catalysed by 2-methylcitrate dehydratase (2-methyl-trans-aconitate forming): acnD (OMP39_05415).
Step 3: 2-Methyl-trans-aconitate <=> (Z)-But-2-ene-1,2,3-tricarboxylate (R11264, EC 5.3.3.-). Catalysed by 2-methylaconitate isomerase: prpF (OMP39_05410).
Step 4: (Z)-But-2-ene-1,2,3-tricarboxylate <=> (2S,3R)-3-Hydroxybutane-1,2,3-tricarboxylate. (2S,3R)-3-Hydroxybutane-1,2,3-tricarboxylate <=> (Z)-But-2-ene-1,2,3-tricarboxylate + H2O (R04425, EC 4.2.1.99). Catalysed by aconitate hydratase 2 / 2-methylisocitrate dehydratase: acnB; aconitate hydratase A / 2-methylisocitrate dehydratase: acnA.
Step 5: (2S,3R)-3-Hydroxybutane-1,2,3-tricarboxylate <=> Succinate. (2S,3R)-3-Hydroxybutane-1,2,3-tricarboxylate <=> Pyruvate + Succinate (R00409, EC 4.1.3.30). Catalysed by isocitrate/methylisocitrate lyase: aceA (OMP39_07130); methylisocitrate lyase: prpB (OMP39_05425).
Step 6: Succinate <=> Fumarate. Reaction R02164 (sdhA, OMP39_05460, sdhC, sdhD), as in step 8 of module M00009.
Step 7: Fumarate <=> (S)-Malate. Reaction R01082 (OMP39_09970, fumC), as in step 9 of module M00009.
Step 8: (S)-Malate <=> Oxaloacetate. Reaction R00342 (OMP39_05435), as in step 10 of module M00009.

Pentose phosphate pathway, non-oxidative phase, fructose-6P => ribose-5P (module M00007, complete in this genome)
Step 1: D-Fructose 6-phosphate + D-Glyceraldehyde 3-phosphate <=> D-Erythrose 4-phosphate + D-Xylulose 5-phosphate (R01067, EC 2.2.1.1). Catalysed by transketolase: tkt (OMP39_01405).
Step 2: D-Erythrose 4-phosphate + D-Fructose 6-phosphate <=> Sedoheptulose 7-phosphate + D-Glyceraldehyde 3-phosphate. Sedoheptulose 7-phosphate + D-Glyceraldehyde 3-phosphate <=> D-Erythrose 4-phosphate + D-Fructose 6-phosphate (R08575, EC 2.2.1.2). Catalysed by transaldolase: tal (OMP39_11495).
Step 3: Sedoheptulose 7-phosphate + D-Glyceraldehyde 3-phosphate <=> D-Ribose 5-phosphate + D-Xylulose 5-phosphate (R01641, EC 2.2.1.1). Catalysed by transketolase: tkt.
Step 4: D-Xylulose 5-phosphate <=> D-Ribulose 5-phosphate. D-Ribulose 5-phosphate <=> D-Xylulose 5-phosphate (R01529, EC 5.1.3.1). Catalysed by ribulose-phosphate 3-epimerase: rpe (OMP39_13725).
Step 5: D-Ribulose 5-phosphate <=> D-Ribose 5-phosphate. D-Ribose 5-phosphate <=> D-Ribulose 5-phosphate (R01056, EC 5.3.1.6). Catalysed by ribose 5-phosphate isomerase A: rpiA (OMP39_06455).

Glyoxylate cycle (module M00012, complete in this genome)
Step 1: Acetyl-CoA + Oxaloacetate <=> Citrate. Reaction R00351 (OMP39_05470, prpC), as in step 1 of module M00009.
Step 2: Citrate => cis-Aconitate. Reaction R01325 (acnA, acnB), as in step 2 of module M00009.
Step 3: cis-Aconitate => Isocitrate. Reaction R01900 (acnA, acnB), as in step 2 of module M00009.
Step 4: Isocitrate => Glyoxylate. Isocitrate <=> Succinate + Glyoxylate (R00479, EC 4.1.3.1). Catalysed by isocitrate/methylisocitrate lyase: aceA.
Step 5: Acetyl-CoA + Glyoxylate <=> (S)-Malate. (S)-Malate + CoA <=> Acetyl-CoA + H2O + Glyoxylate (R00472, EC 2.3.3.9). Catalysed by malate synthase: OMP39_00840.
Step 6: (S)-Malate <=> Oxaloacetate. Reaction R00342 (OMP39_05435), as in step 10 of module M00009.

Glycine cleavage system (module M00621, complete in this genome)
Step 1: Glycine + Lipoylprotein <=> [Protein]-S8-aminomethyldihydrolipoyllysine + CO2 (R03425, EC 1.4.4.2). Catalysed by glycine cleavage system P protein (glycine dehydrogenase): gcvP (OMP39_09680).
Step 2: [Protein]-S8-aminomethyldihydrolipoyllysine + Tetrahydrofolate <=> Dihydrolipoylprotein + 5,10-Methylenetetrahydrofolate + Ammonia (R04125, EC 2.1.2.10). Catalysed by glycine cleavage system T protein (aminomethyltransferase): gcvT (OMP39_09670).
Step 3: Dihydrolipoylprotein => Lipoylprotein. Dihydrolipoylprotein + NAD+ <=> Lipoylprotein + NADH + H+ (R03815, EC 1.8.1.4). Catalysed by dihydrolipoyl dehydrogenase: lpdA.
Step 4: From the substrate of step 2: Glycine + Tetrahydrofolate => Ammonia + 5,10-Methylenetetrahydrofolate. Glycine + Tetrahydrofolate + NAD+ <=> 5,10-Methylenetetrahydrofolate + Ammonia + CO2 + NADH + H+ (R01221, EC 1.4.1.27). Catalysed by glycine cleavage system P protein (glycine dehydrogenase): gcvP; dihydrolipoyl dehydrogenase: lpdA; glycine cleavage system T protein (aminomethyltransferase): gcvT; glycine cleavage system H protein: gcvH (OMP39_09675).

Serine biosynthesis, glycerate-3P => serine (module M00020, complete in this genome)
Step 1: 3-Phospho-D-glycerate => 3-Phosphonooxypyruvate. 3-Phospho-D-glycerate + NAD+ <=> 3-Phosphonooxypyruvate + NADH + H+ (R01513, EC 1.1.1.95). Catalysed by D-3-phosphoglycerate dehydrogenase / 2-oxoglutarate reductase: serA (OMP39_01260), OMP39_01805, OMP39_07280.
Step 2: 3-Phosphonooxypyruvate => O-Phospho-L-serine. O-Phospho-L-serine + 2-Oxoglutarate <=> 3-Phosphonooxypyruvate + L-Glutamate (R04173, EC 2.6.1.52). Catalysed by phosphoserine aminotransferase: serC (OMP39_10710).
Step 3: O-Phospho-L-serine => L-Serine. O-Phospho-L-serine + H2O <=> L-Serine + Orthophosphate (R00582, EC 3.1.3.3). Catalysed by phosphoserine phosphatase: serB (OMP39_08265).

Reductive pentose phosphate cycle (Calvin cycle) (module M00165, partly present)
Step 1: CO2 + D-Ribulose 1,5-bisphosphate => 3-Phospho-D-glycerate. Reaction R00024. No gene is listed for this step.
Step 2: 3-Phospho-D-glycerate <=> 3-Phospho-D-glyceroyl phosphate. Reaction R01512 (OMP39_11710), as in step 7 of module M00001.
Step 3: 3-Phospho-D-glyceroyl phosphate <=> D-Glyceraldehyde 3-phosphate. Reaction R01061 (gap), as in step 6 of module M00001.
Step 4: D-Glyceraldehyde 3-phosphate <=> Glycerone phosphate. Reaction R01015 (tpiA), as in step 5 of module M00001.
Step 5: D-Glyceraldehyde 3-phosphate + Glycerone phosphate <=> D-Fructose 1,6-bisphosphate. Reaction R01068 (fba), as in step 4 of module M00001.
Step 6: D-Fructose 1,6-bisphosphate => D-Fructose 6-phosphate. D-Fructose 1,6-bisphosphate + H2O <=> D-Fructose 6-phosphate + Orthophosphate (R00762, EC 3.1.3.11). Catalysed by fructose-1,6-bisphosphatase I: OMP39_04185.
Step 7: D-Fructose 6-phosphate + D-Glyceraldehyde 3-phosphate <=> D-Erythrose 4-phosphate + D-Xylulose 5-phosphate. Reaction R01067 (tkt), as in step 1 of module M00007.
Step 8: D-Erythrose 4-phosphate + Glycerone phosphate => Sedoheptulose 1,7-bisphosphate. Sedoheptulose 1,7-bisphosphate <=> Glycerone phosphate + D-Erythrose 4-phosphate (R01829, EC 4.1.2.13). Catalysed by fructose-bisphosphate aldolase, class II: fba.
Step 9: From the product of step 7: D-Erythrose 4-phosphate + D-Fructose 6-phosphate <=> Sedoheptulose 7-phosphate + D-Glyceraldehyde 3-phosphate. Reaction R08575 (tal), as in step 2 of module M00007.
Step 10: From the product of step 8: Sedoheptulose 1,7-bisphosphate => Sedoheptulose 7-phosphate. Reaction R01845. No gene is listed for this step.
Step 11: Sedoheptulose 7-phosphate + D-Glyceraldehyde 3-phosphate <=> D-Ribose 5-phosphate + D-Xylulose 5-phosphate. Reaction R01641 (tkt), as in step 3 of module M00007.
Step 12: D-Ribose 5-phosphate <=> D-Ribulose 5-phosphate. Reaction R01056 (rpiA), as in step 5 of module M00007.
Step 13: From the product of step 11: D-Xylulose 5-phosphate <=> D-Ribulose 5-phosphate. Reaction R01529 (rpe), as in step 4 of module M00007.
Step 14: D-Ribulose 5-phosphate => D-Ribulose 1,5-bisphosphate. Reaction R01523. No gene is listed for this step.

Pentose phosphate pathway (Pentose phosphate cycle) (module M00004, partly present)
Step 1: beta-D-Glucose 6-phosphate => D-Glucono-1,5-lactone 6-phosphate. beta-D-Glucose 6-phosphate + NADP+ <=> D-Glucono-1,5-lactone 6-phosphate + NADPH + H+ (R02736, EC 1.1.1.363, 1.1.1.49). Catalysed by glucose-6-phosphate 1-dehydrogenase: zwf (OMP39_11500). Alternatively: beta-D-Glucose 6-phosphate + NAD+ <=> D-Glucono-1,5-lactone 6-phosphate + NADH + H+ (R10907, EC 1.1.1.363). Catalysed by glucose-6-phosphate 1-dehydrogenase: zwf.
Step 2: D-Glucono-1,5-lactone 6-phosphate => 6-Phospho-D-gluconate. Reaction R02035. No gene is listed for this step.
Step 3: 6-Phospho-D-gluconate => D-Ribulose 5-phosphate. Reaction R01528 or R10221. No gene is listed for this step.
Step 4: D-Ribulose 5-phosphate <=> D-Xylulose 5-phosphate. Reaction R01529 (rpe), as in step 4 of module M00007.
Step 5: From the product of step 3: D-Ribulose 5-phosphate <=> D-Ribose 5-phosphate. Reaction R01056 (rpiA), as in step 5 of module M00007.
Step 6: D-Ribose 5-phosphate + D-Xylulose 5-phosphate <=> Sedoheptulose 7-phosphate + D-Glyceraldehyde 3-phosphate. Reaction R01641 (tkt), as in step 3 of module M00007.
Step 7: Sedoheptulose 7-phosphate + D-Glyceraldehyde 3-phosphate <=> D-Erythrose 4-phosphate + D-Fructose 6-phosphate. Reaction R08575 (tal), as in step 2 of module M00007.
Step 8: D-Erythrose 4-phosphate + D-Xylulose 5-phosphate <=> D-Fructose 6-phosphate + D-Glyceraldehyde 3-phosphate. Reaction R01067 (tkt), as in step 1 of module M00007.
Step 9: D-Fructose 6-phosphate <=> alpha-D-Glucose 6-phosphate. Reaction R13199 (pgi), as in step 2 of module M00001.
Step 10: alpha-D-Glucose 6-phosphate <=> beta-D-Glucose 6-phosphate (R02739, EC 5.3.1.9). Catalysed by glucose-6-phosphate isomerase: pgi.

Formaldehyde assimilation, serine pathway (module M00346, partly present)
Step 1: Glycine => L-Serine. 5,10-Methylenetetrahydrofolate + Glycine + H2O <=> Tetrahydrofolate + L-Serine (R00945, EC 2.1.2.1). Catalysed by glycine hydroxymethyltransferase: OMP39_10360.
Step 2: L-Serine => Hydroxypyruvate. Reaction R00588. No gene is listed for this step.
Step 3: Hydroxypyruvate => D-Glycerate. Reaction R01388. No gene is listed for this step.
Step 4: D-Glycerate => 2-Phospho-D-glycerate. D-Glycerate + ATP <=> 2-Phospho-D-glycerate + ADP (R08572, EC 2.7.1.165). Catalysed by glycerate 2-kinase: OMP39_11185.
Step 5: 2-Phospho-D-glycerate <=> Phosphoenolpyruvate. Reaction R00658 (eno), as in step 9 of module M00001.
Step 6: Phosphoenolpyruvate => Oxaloacetate. Orthophosphate + Oxaloacetate <=> H2O + Phosphoenolpyruvate + CO2 (R00345, EC 4.1.1.31). Catalysed by phosphoenolpyruvate carboxylase: ppc (OMP39_03605).
Step 7: Oxaloacetate <=> (S)-Malate. Reaction R00342 (OMP39_05435), as in step 10 of module M00009.
Step 8: (S)-Malate => L-Malyl-CoA. Reaction R01256. No gene is listed for this step.
Step 9: L-Malyl-CoA <=> Glyoxylate. Reaction R00473. No gene is listed for this step.
Step 10: Glyoxylate => Glycine. Reaction R00588. No gene is listed for this step.

Entner-Doudoroff pathway, glucose-6P => glyceraldehyde-3P + pyruvate (module M00008, partly present)
Step 1: beta-D-Glucose 6-phosphate => D-Glucono-1,5-lactone 6-phosphate. Reaction R02736 (zwf), as in step 1 of module M00004.
Step 2: D-Glucono-1,5-lactone 6-phosphate => 6-Phospho-D-gluconate. Reaction R02035. No gene is listed for this step.
Step 3: 6-Phospho-D-gluconate => 2-Dehydro-3-deoxy-6-phospho-D-gluconate. 6-Phospho-D-gluconate <=> 2-Dehydro-3-deoxy-6-phospho-D-gluconate + H2O (R02036, EC 4.2.1.12). Catalysed by phosphogluconate dehydratase: edd (OMP39_10305).
Step 4: 2-Dehydro-3-deoxy-6-phospho-D-gluconate <=> D-Glyceraldehyde 3-phosphate + Pyruvate (R05605, EC 4.1.2.14). Catalysed by 2-dehydro-3-deoxyphosphogluconate aldolase / (4S)-4-hydroxy-2-oxoglutarate aldolase: OMP39_10300.

Further reactions
  Acetyl-CoA => Malonyl-CoA. ATP + Acetyl-CoA + HCO3- <=> ADP + Orthophosphate + Malonyl-CoA (R00742, EC 6.4.1.2). Catalysed by acetyl-CoA carboxylase, biotin carboxylase subunit: accC (OMP39_12230); acetyl-CoA carboxylase carboxyl transferase subunit alpha: OMP39_06770; acetyl-CoA carboxylase carboxyl transferase subunit beta: accD (OMP39_05530); acetyl-CoA carboxylase biotin carboxyl carrier protein: accB (OMP39_12225).
  (S)-3-Hydroxybutanoyl-CoA <=> Acetoacetyl-CoA. (S)-3-Hydroxybutanoyl-CoA + NAD+ <=> Acetoacetyl-CoA + NADH + H+ (R01975, EC 1.1.1.35). Catalysed by 3-hydroxyacyl-CoA dehydrogenase: OMP39_02540, OMP39_07930.
  Acetoacetyl-CoA <=> Acetyl-CoA. 2 Acetyl-CoA <=> CoA + Acetoacetyl-CoA (R00238, EC 2.3.1.9). Catalysed by acetyl-CoA C-acetyltransferase: OMP39_04950, OMP39_07230, OMP39_07925, OMP39_12675.
  Pyruvate => Phosphoenolpyruvate. ATP + Pyruvate + H2O <=> AMP + Phosphoenolpyruvate + Orthophosphate (R00199, EC 2.7.9.2). Catalysed by pyruvate, water dikinase: ppsA (OMP39_07715), ppsA (OMP39_08490).
  Acetoacetyl-CoA <=> (R)-3-Hydroxybutanoyl-CoA. (R)-3-Hydroxybutanoyl-CoA + NADP+ <=> Acetoacetyl-CoA + NADPH + H+ (R01977, EC 1.1.1.36). Catalysed by acetoacetyl-CoA reductase: phbB (OMP39_07235), phbB (OMP39_07585).
  Acetate => Acetyl-CoA. ATP + Acetate + CoA <=> AMP + Diphosphate + Acetyl-CoA (R00235, EC 6.2.1.1). Catalysed by acetyl-CoA synthetase: OMP39_04240, acs (OMP39_09930).
  10-Formyltetrahydrofolate => 5,10-Methenyltetrahydrofolate. 5,10-Methenyltetrahydrofolate + H2O <=> 10-Formyltetrahydrofolate + H+ (R01655, EC 3.5.4.9). Catalysed by methylenetetrahydrofolate dehydrogenase (NADP+) / methenyltetrahydrofolate cyclohydrolase: folD (OMP39_06470).
  5,10-Methenyltetrahydrofolate => 5,10-Methylenetetrahydrofolate. 5,10-Methylenetetrahydrofolate + NADP+ <=> 5,10-Methenyltetrahydrofolate + NADPH (R01220, EC 1.5.1.5). Catalysed by methylenetetrahydrofolate dehydrogenase (NADP+) / methenyltetrahydrofolate cyclohydrolase: folD.
  5,10-Methylenetetrahydrofolate => 5-Methyltetrahydrofolate. 5-Methyltetrahydrofolate + NAD+ <=> 5,10-Methylenetetrahydrofolate + NADH + H+ (R07168, EC 1.5.1.54). Catalysed by methylenetetrahydrofolate reductase (NADH): metF (OMP39_11675).
  Propanoyl-CoA => Propenoyl-CoA. Electron-transferring flavoprotein + Propanoyl-CoA <=> Reduced electron-transferring flavoprotein + Propenoyl-CoA (R04432, EC 1.3.8.1). Catalysed by butyryl-CoA dehydrogenase: OMP39_12660.
  3-Oxopropanoate => Acetyl-CoA. 3-Oxopropanoate + CoA + NAD+ <=> Acetyl-CoA + CO2 + NADH + H+ (R00705, EC 1.2.1.18, 1.2.1.27). Catalysed by malonate-semialdehyde dehydrogenase (acetylating) / methylmalonate-semialdehyde dehydrogenase: OMP39_14895.
  3-Oxopropanoate => Acetyl-CoA. 3-Oxopropanoate + CoA + NADP+ <=> Acetyl-CoA + CO2 + NADPH + H+ (R00706, EC 1.2.1.18). Catalysed by malonate-semialdehyde dehydrogenase (acetylating) / methylmalonate-semialdehyde dehydrogenase: OMP39_14895.
  (S)-Malate <=> Pyruvate + CO2. (S)-Malate + NADP+ <=> Pyruvate + CO2 + NADPH + H+ (R00216, EC 1.1.1.40). Catalysed by malate dehydrogenase (oxaloacetate-decarboxylating)(NADP+): OMP39_01115, OMP39_01970.
  L-Serine => O-Acetyl-L-serine. L-Serine + Acetyl-CoA <=> O-Acetyl-L-serine + CoA (R00586, EC 2.3.1.30). Catalysed by serine O-acetyltransferase: cysE (OMP39_06090).
  D-Ribose 5-phosphate <=> 5-Phospho-alpha-D-ribose 1-diphosphate. ATP + D-Ribose 5-phosphate <=> AMP + 5-Phospho-alpha-D-ribose 1-diphosphate (R01049, EC 2.7.6.1). Catalysed by ribose-phosphate pyrophosphokinase: prs (OMP39_07660), OMP39_12340.
  2-Oxoglutarate <=> L-Glutamate. L-Glutamate + NADP+ + H2O <=> 2-Oxoglutarate + Ammonia + NADPH + H+ (R00248, EC 1.4.1.3). Catalysed by glutamate dehydrogenase (NAD(P)+): OMP39_04600.
  D-Glyceraldehyde => D-Glycerate. D-Glyceraldehyde + H2O + Oxidized ferredoxin <=> D-Glycerate + H+ + Reduced ferredoxin (R08571, EC 1.2.7.5). Catalysed by aldehyde:ferredoxin oxidoreductase: OMP39_04580.
  Pyruvate => Acetyl-CoA. Pyruvate + CoA + NAD+ <=> Acetyl-CoA + CO2 + NADH + H+ (R00209, EC 1.2.1.104). Catalysed by pyruvate dehydrogenase E1 component subunit alpha: OMP39_04250; pyruvate dehydrogenase E1 component: aceE (OMP39_06485); dihydrolipoyl dehydrogenase: lpdA; pyruvate dehydrogenase E2 component (dihydrolipoyllysine-residue acetyltransferase): aceF (OMP39_06490).
  Succinate semialdehyde <=> 4-Hydroxybutanoic acid. 4-Hydroxybutanoic acid + NAD+ <=> Succinate semialdehyde + NADH + H+ (R01644, EC 1.1.1.61). Catalysed by 4-hydroxybutyrate dehydrogenase: OMP39_07865.
  Butanoyl-CoA => Crotonoyl-CoA. Butanoyl-CoA + FAD <=> FADH2 + Crotonoyl-CoA (R01175, EC 1.3.8.1). Catalysed by butyryl-CoA dehydrogenase: OMP39_12660.
  (S)-3-Hydroxybutanoyl-CoA <=> Acetoacetyl-CoA. (S)-3-Hydroxybutanoyl-CoA + NADP+ <=> Acetoacetyl-CoA + NADPH + H+ (R01976, EC 1.1.1.157). Catalysed by 3-hydroxybutyryl-CoA dehydrogenase: OMP39_04760.
  2-Oxoglutarate => Succinyl-CoA. 2-Oxoglutarate + CoA + NAD+ <=> Succinyl-CoA + CO2 + NADH + H+ (R08549, EC 1.2.1.105). Catalysed by 2-oxoglutarate dehydrogenase E1 component: OMP39_08755; dihydrolipoyl dehydrogenase: lpdA; 2-oxoglutarate dehydrogenase E2 component (dihydrolipoamide succinyltransferase): odhB.
  alpha-D-Glucose 6-phosphate <=> beta-D-Fructose 6-phosphate (R02740, EC 5.3.1.9). Catalysed by glucose-6-phosphate isomerase: pgi.
  L-Serine => Ammonia + Pyruvate. L-Serine <=> Pyruvate + Ammonia (R00220, EC 4.3.1.17, 4.3.1.19). Catalysed by L-serine dehydratase: OMP39_09690; threonine dehydratase: ilvA (OMP39_13060).
  Formate => CO2. Formate + NAD+ <=> H+ + CO2 + NADH (R00519, EC 1.17.1.9). Catalysed by formate dehydrogenase major subunit: OMP39_05105, OMP39_12605, fdhF (OMP39_14410); formate dehydrogenase iron-sulfur subunit: fdh3B (OMP39_05110), fdh3B (OMP39_12610); formate dehydrogenase subunit gamma: OMP39_05120; formate dehydrogenase beta subunit: OMP39_14405.
  D-Gluconic acid => 6-Phospho-D-gluconate. ATP + D-Gluconic acid <=> ADP + 6-Phospho-D-gluconate (R01737, EC 2.7.1.12). Catalysed by gluconokinase: OMP39_01160.

Modules complete in this genome
  Serine biosynthesis, glycerate-3P => serine (M00020)
  Citrate cycle, first carbon oxidation, oxaloacetate => 2-oxoglutarate (M00010)
  Citrate cycle, second carbon oxidation, 2-oxoglutarate => oxaloacetate (M00011)
  Glyoxylate cycle (M00012)
  Glycolysis, core module involving three-carbon compounds (M00002)
  PRPP biosynthesis, ribose-5P => PRPP (M00005)
  Glycolysis (Embden-Meyerhof pathway), glucose => pyruvate (M00001)
  Pentose phosphate pathway, non-oxidative phase, fructose-6P => ribose-5P (M00007)
  Citrate cycle (TCA cycle, Krebs cycle) (M00009)
  Glycine cleavage system (M00621)
  CAM (Crassulacean acid metabolism), dark (M00168)
  Pyruvate oxidation, pyruvate => acetyl-CoA (M00307)
  Methylcitrate cycle (M00982)
